Organism: Mus musculus
Category: Metabolite Pathway / Metabolic

## Description
A triglyceride (TG, triacylglycerol, TAG, or triacylglyceride) is an ester derived from glycerol and three fatty acids. Triglycerides are the main constituents of body fat in humans and other animals, as well as vegetable fat. They are also present in the blood to enable the bidirectional transference of adipose fat and blood glucose from the liver, and are a major component of human skin oils. (Wikipedia) De novo biosynthesis of triglycerides is also known as the phosphatidic acid pathway, and it is mainly associated with the liver and adipose tissue. All membrane-localized enzymes are coloured dark green in the image. First, dihydroxyacetone phosphate (or glycerone phosphate) from glycolysis is used by the cytosolic enzyme glycerol-3-phosphate dehydrogenase [NAD(+)] to synthesize sn-glycerol 3-phosphate. Second, the mitochondrial outer membrane enzyme glycerol-3-phosphate acyltransferase esterifies an acyl-group to the sn-1 position of sn-glycerol 3-phosphate to form 1-acyl-sn-glycerol 3-phosphate (lysophosphatidic acid or LPA). The next three steps are localized to the endoplasmic reticulum membrane. The enzyme 1-acyl-sn-glycerol-3-phosphate acyltransferase converts LPA into phosphatidic acid (1,2-diacyl-sn-glycerol 3-phosphate) by esterifying an acyl-group to the sn-2 position of the glycerol backbone. Next, magnesium-dependent phosphatidate phosphatase catalyzes the conversion of phosphatidic acid into diacylglycerol. Last, the enzyme diacylglycerol O-acyltransferase synthesizes triacylglycerol from diacylglycerol and a fatty acyl-CoA.

## Reactions among these elements
1. Dihydroxyacetone phosphate + NADH => Glycerol 3-phosphate + NAD; enzyme: Glycerol-3-phosphate dehydrogenase [NAD(+)], cytoplasmic (Gpd1)
2. Isoeicosanoyl-CoA + Glycerol 3-phosphate => Coenzyme A + LysoPA(i-20:0/0:0); enzyme: Glycerol-3-phosphate acyltransferase (Gpam)
3. LysoPA(i-20:0/0:0) + Isopentadecanoyl-CoA => Coenzyme A + PA(i-20:0/i-15:0); enzyme: 1-Acyl-sn-glycerol-3-phosphate acyltransferase (Agpat2)
4. PA(i-20:0/i-15:0) + Water => DG(i-20:0/i-15:0/0:0) + Phosphate; enzyme: Phosphatidate phosphatase (Lpin1)
5. DG(i-20:0/i-15:0/0:0) + Isotridecanoyl-CoA => TG(i-20:0/i-15:0/i-13:0) + Coenzyme A; enzyme: Diacylglycerol O-acyltransferase

## Proteins
Glycerol-3-phosphate dehydrogenase [NAD(+)], cytoplasmic (Gpd1, P13707)

## Metabolites
Coenzyme A; DG(i-20:0/i-15:0/0:0); Dihydroxyacetone phosphate; Glycerol 3-phosphate; Hydrogen Ion; Isoeicosanoyl-CoA; Isopentadecanoyl-CoA; Isotridecanoyl-CoA; LysoPA(i-20:0/0:0); NAD; NADH; PA(i-20:0/i-15:0); Phosphate; TG(i-20:0/i-15:0/i-13:0); Water

## References
PMID 3027100, PMID 3755721, PMID 3015943, PMID 1721057, PMID 16682971, PMID 16141072, PMID 9299423, PMID 14656967, PMID 15367102, PMID 11792863, PMID 11138012, PMID 9789033

Pathway: De Novo Triacylglycerol Biosynthesis TG(i-20:0/i-15:0/i-13:0) (SMP0147896)